HMO metabolism in Bifidobacterium longum subsp. infantis
Subsystem of Bifidobacterium longum infantis ATCC 15697 (SysBioengLab/iLR578), a genome-scale metabolic model of Bifidobacterium longum subsp. infantis. It holds 7 reactions and 10 genes.

reaction | equation | compartment | EC | gene rule | PMID
lacto-N-biose phosphorylase | phosphate + Lacto-N-Biose → N-acetyl-D-glucosamine + (2R,3R,4S,5R,6R)-3,4,5-trihydroxy-6-(hydroxymethyl)oxan-2-yl phosphate | cytosol | - | Blon_2174 | -
galacto-N-biose phosphorylase | phosphate + Lacto-N-Biose → (2R,3R,4S,5R,6R)-3,4,5-trihydroxy-6-(hydroxymethyl)oxan-2-yl phosphate + N-Acetyl-D-galactosamine | cytosol | - | Blon_2174 | -
Beta 1-3 galactosidase | H2O + Lacto-N-tetraose → D-Galactose + N-Acetylglucosamine-gal-glc | cytosol | - | Blon_2016 | -
Beta hexosaminidase | H2O + N-Acetylglucosamine-gal-glc → N-acetyl-D-glucosamine + Lactose | cytosol | - | Blon_0459 or Blon_0732 or Blon_2355 | -
Beta 1-4 galactosidase | H2O + Lacto-N-neotetraose → D-Galactose + N-Acetylglucosamine-gal-glc | cytosol | - | Blon_2334 | -
Alpha 1-2 fucosidase | H2O + 2-fucosyllactose → L-fucose + Lactose | cytosol | - | Blon_2335 or Blon_0426 or Blon_0248 | -
Alpha 1-3 fucosidase | H2O + 3-fucosyllactose → L-fucose + Lactose | cytosol | - | Blon_2335 or Blon_2336 or Blon_0426 or Blon_0248 | -